Phenylalanine, tyrosine and tryptophan biosynthesis in Latilactobacillus fuchuensis DSM 14340 = JCM 11249
Subsystem of Lactobacillus fuchuensis DSM 14340 = JCM 11249 (Tjmoutinho/Lactobacillus), a genome-scale metabolic model of Latilactobacillus fuchuensis DSM 14340 = JCM 11249. It holds 5 reactions and 5 genes.
The model file names no subsystems; reactions are grouped by the subsystem or pathway that their identifiers have in BiGG, VMH, KEGG or MetaCyc, so a group may be only a fragment of its pathway.

- ATP + Shikimate ⇌ ADP + H+ + 3-phosphoshikimate in the cytosol. ATP:shikimate 3-phosphotransferase (EC 2.7.1.71), encoded by 1423747_._3_._peg_._864.
- NADP + Shikimate ⇌ NADPH + H+ + 3-Dehydroshikimate in the cytosol. Shikimate:NADP+ 3-oxidoreductase (EC 1.1.1.25, 1.1.1.282), encoded by 1423747_._3_._peg_._869.
- 5-O--1-Carboxyvinyl-3-phosphoshikimate → Phosphate + Chorismate in the cytosol. 5-O-(1-Carboxyvinyl)-3-phosphoshikimate phosphate-lyase (chorismate-forming) (EC 4.2.3.5), encoded by 1423747_._3_._peg_._866.
- H2O + Phosphoenolpyruvate + D-Erythrose4-phosphate → Phosphate + DAHP in the cytosol. Phosphoenolpyruvate:D-erythrose-4-phosphate C-(1-carboxyvinyl)transferase (phosphate hydrolysing, 2-carboxy-2-oxoethyl-forming) (EC 2.5.1.54, 4.1.2.15), encoded by 1423747_._3_._peg_._868.
- DAHP → Phosphate + 5-Dehydroquinate in the cytosol. 2-Dehydro-3-deoxy-D-arabino-heptonate 7-phosphate phosphate-lyase (cyclyzing) (EC 4.2.3.4), encoded by 1423747_._3_._peg_._867.

Genes: 1423747_._3_._peg_._864, 1423747_._3_._peg_._867, 1423747_._3_._peg_._869, 1423747_._3_._peg_._866, 1423747_._3_._peg_._868